Butanoate metabolism in Homo sapiens
Subsystem of Imatm1 (ssbio/Alveolar-Macrophage), a genome-scale metabolic model of Homo sapiens. It holds 3 reactions and 7 genes.

1. (R)-3-Hydroxybutanoate:NAD+ oxidoreductase (MAR04461), EC 1.1.1.30
   (R)-3-hydroxybutanoate + NAD+ <=> acetoacetate + H+ + NADH  (mitochondria)
   Genes: BDH1 or BDH2
   Evidence: PMID 1639787, 3355176, 3705199, 475768, 719045, 7686368, 8608144, 8679568

2. 2-hydroxybutyrate:NAD+ oxidoreductase (MAR05351), EC 1.1.1.27
   2-hydroxybutyrate + NAD+ <=> 2-oxobutyrate + H+ + NADH  (cytosol)
   Genes: LDHB or LDHC or LDHAL6A or LDHAL6B

3. (3R)-3-hydroxybutanoyl-CoA hydro-lyase (MAR07709), EC 4.2.1.55
   (R)-3-hydroxybutanoyl-CoA <=> crotonyl-CoA + H2O  (mitochondria)
   Genes: ECHDC2